Pathway: Fatty acid metabolism - Mesorhizobium sp. ANAO-SY3R2
KEGG pathway mess01212
Organism: Mesorhizobium sp. ANAO-SY3R2 (Prokaryotes > Bacteria > Alphaproteobacteria > Mesorhizobium)
Genes are placed on KEGG's reference pathway by orthology. The organism may not use every step.
Class: Pathway map

[Fatty acid biosynthesis, elongation (module M00083, complete in this genome)]
1. Acetyl-[acyl-carrier protein] + Malonyl-[acyl-carrier protein] => Acetoacetyl-[acp]. Acetyl-[acyl-carrier protein] + Malonyl-[acyl-carrier protein] <=> Acetoacetyl-[acp] + CO2 + Acyl-carrier protein (R04355, EC 2.3.1.179, 2.3.1.41). Catalysed by 3-oxoacyl-[acyl-carrier-protein] synthase I: fabB (ABSY17_21155); 3-oxoacyl-[acyl-carrier-protein] synthase II: ABSY17_11645, ABSY17_11650, fabF (ABSY17_17535).
2. Acetoacetyl-[acp] => (3R)-3-Hydroxybutanoyl-[acyl-carrier protein]. (3R)-3-Hydroxybutanoyl-[acyl-carrier protein] + NADP+ <=> Acetoacetyl-[acp] + NADPH + H+ (R04533, EC 1.1.1.100). Catalysed by 3-oxoacyl-[acyl-carrier protein] reductase: ABSY17_01225, ABSY17_12210, fabG (ABSY17_17545), ABSY17_19405.
3. (3R)-3-Hydroxybutanoyl-[acyl-carrier protein] => But-2-enoyl-[acyl-carrier protein]. (3R)-3-Hydroxybutanoyl-[acyl-carrier protein] <=> But-2-enoyl-[acyl-carrier protein] + H2O (R04428, EC 4.2.1.59). Catalysed by 3-hydroxyacyl-[acyl-carrier protein] dehydratase / trans-2-decenoyl-[acyl-carrier protein] isomerase: fabA (ABSY17_21150); 3-hydroxyacyl-[acyl-carrier-protein] dehydratase: fabZ (ABSY17_12560).
4. But-2-enoyl-[acyl-carrier protein] => Butyryl-[acp]. Butyryl-[acp] + NAD+ <=> But-2-enoyl-[acyl-carrier protein] + NADH + H+ (R04429, EC 1.3.1.9). Catalysed by enoyl-[acyl-carrier protein] reductase I: fabI (ABSY17_18835), fabI (ABSY17_21160). Alternatively: Butyryl-[acp] + NADP+ <=> But-2-enoyl-[acyl-carrier protein] + NADPH + H+ (R04430, EC 1.3.1.10). Catalysed by enoyl-[acyl-carrier protein] reductase I: fabI.
5. Butyryl-[acp] + Malonyl-[acyl-carrier protein] => 3-Oxohexanoyl-[acp]. Butyryl-[acp] + Malonyl-[acyl-carrier protein] <=> 3-Oxohexanoyl-[acp] + CO2 + Acyl-carrier protein (R04952, EC 2.3.1.179, 2.3.1.41). Catalysed by 3-oxoacyl-[acyl-carrier-protein] synthase I: fabB; 3-oxoacyl-[acyl-carrier-protein] synthase II: ABSY17_11645, ABSY17_11650, fabF.
6. 3-Oxohexanoyl-[acp] => (3R)-3-Hydroxyhexanoyl-[acyl-carrier protein]. (3R)-3-Hydroxyhexanoyl-[acyl-carrier protein] + NADP+ <=> 3-Oxohexanoyl-[acp] + NADPH + H+ (R04953, EC 1.1.1.100). Catalysed by 3-oxoacyl-[acyl-carrier protein] reductase: ABSY17_01225, ABSY17_12210, fabG, ABSY17_19405.
7. (3R)-3-Hydroxyhexanoyl-[acyl-carrier protein] => trans-Hex-2-enoyl-[acp]. (3R)-3-Hydroxyhexanoyl-[acyl-carrier protein] <=> trans-Hex-2-enoyl-[acp] + H2O (R04954, EC 4.2.1.59). Catalysed by 3-hydroxyacyl-[acyl-carrier protein] dehydratase / trans-2-decenoyl-[acyl-carrier protein] isomerase: fabA; 3-hydroxyacyl-[acyl-carrier-protein] dehydratase: fabZ.
8. trans-Hex-2-enoyl-[acp] => Hexanoyl-[acp]. Hexanoyl-[acp] + NAD+ <=> trans-Hex-2-enoyl-[acp] + NADH + H+ (R04955, EC 1.3.1.9). Catalysed by enoyl-[acyl-carrier protein] reductase I: fabI. Alternatively: Hexanoyl-[acp] + NADP+ <=> trans-Hex-2-enoyl-[acp] + NADPH + H+ (R04956, EC 1.3.1.10). Catalysed by enoyl-[acyl-carrier protein] reductase I: fabI.
9. Hexanoyl-[acp] + Malonyl-[acyl-carrier protein] => 3-Oxooctanoyl-[acp]. Hexanoyl-[acp] + Malonyl-[acyl-carrier protein] <=> 3-Oxooctanoyl-[acp] + CO2 + Acyl-carrier protein (R04957, EC 2.3.1.179, 2.3.1.41). Catalysed by 3-oxoacyl-[acyl-carrier-protein] synthase I: fabB; 3-oxoacyl-[acyl-carrier-protein] synthase II: ABSY17_11645, ABSY17_11650, fabF.
10. 3-Oxooctanoyl-[acp] => (3R)-3-Hydroxyoctanoyl-[acyl-carrier protein]. (3R)-3-Hydroxyoctanoyl-[acyl-carrier protein] + NADP+ <=> 3-Oxooctanoyl-[acp] + NADPH + H+ (R04536, EC 1.1.1.100). Catalysed by 3-oxoacyl-[acyl-carrier protein] reductase: ABSY17_01225, ABSY17_12210, fabG, ABSY17_19405.
11. (3R)-3-Hydroxyoctanoyl-[acyl-carrier protein] => trans-Oct-2-enoyl-[acp]. (3R)-3-Hydroxyoctanoyl-[acyl-carrier protein] <=> trans-Oct-2-enoyl-[acp] + H2O (R04537, EC 4.2.1.59). Catalysed by 3-hydroxyacyl-[acyl-carrier protein] dehydratase / trans-2-decenoyl-[acyl-carrier protein] isomerase: fabA; 3-hydroxyacyl-[acyl-carrier-protein] dehydratase: fabZ.
12. trans-Oct-2-enoyl-[acp] => Octanoyl-[acp]. Octanoyl-[acp] + NAD+ <=> trans-Oct-2-enoyl-[acp] + NADH + H+ (R04958, EC 1.3.1.9). Catalysed by enoyl-[acyl-carrier protein] reductase I: fabI. Alternatively: Octanoyl-[acp] + NADP+ <=> trans-Oct-2-enoyl-[acp] + NADPH + H+ (R04959, EC 1.3.1.10). Catalysed by enoyl-[acyl-carrier protein] reductase I: fabI.
13. Octanoyl-[acp] + Malonyl-[acyl-carrier protein] => 3-Oxodecanoyl-[acp]. Octanoyl-[acp] + Malonyl-[acyl-carrier protein] <=> 3-Oxodecanoyl-[acp] + CO2 + Acyl-carrier protein (R04960, EC 2.3.1.179, 2.3.1.41). Catalysed by 3-oxoacyl-[acyl-carrier-protein] synthase I: fabB; 3-oxoacyl-[acyl-carrier-protein] synthase II: ABSY17_11645, ABSY17_11650, fabF.
14. 3-Oxodecanoyl-[acp] => (3R)-3-Hydroxydecanoyl-[acyl-carrier protein]. (3R)-3-Hydroxydecanoyl-[acyl-carrier protein] + NADP+ <=> 3-Oxodecanoyl-[acp] + NADPH (R04534, EC 1.1.1.100). Catalysed by 3-oxoacyl-[acyl-carrier protein] reductase: ABSY17_01225, ABSY17_12210, fabG, ABSY17_19405.
15. (3R)-3-Hydroxydecanoyl-[acyl-carrier protein] => trans-Dec-2-enoyl-[acp]. (3R)-3-Hydroxydecanoyl-[acyl-carrier protein] <=> trans-Dec-2-enoyl-[acp] + H2O (R04535, EC 4.2.1.59). Catalysed by 3-hydroxyacyl-[acyl-carrier protein] dehydratase / trans-2-decenoyl-[acyl-carrier protein] isomerase: fabA; 3-hydroxyacyl-[acyl-carrier-protein] dehydratase: fabZ.
16. trans-Dec-2-enoyl-[acp] => Decanoyl-[acp]. Decanoyl-[acp] + NAD+ <=> trans-Dec-2-enoyl-[acp] + NADH + H+ (R04961, EC 1.3.1.9). Catalysed by enoyl-[acyl-carrier protein] reductase I: fabI. Alternatively: Decanoyl-[acp] + NADP+ <=> trans-Dec-2-enoyl-[acp] + NADPH + H+ (R04962, EC 1.3.1.10). Catalysed by enoyl-[acyl-carrier protein] reductase I: fabI.
17. Decanoyl-[acp] + Malonyl-[acyl-carrier protein] => 3-Oxododecanoyl-[acp]. Decanoyl-[acp] + Malonyl-[acyl-carrier protein] <=> 3-Oxododecanoyl-[acp] + CO2 + Acyl-carrier protein (R04963, EC 2.3.1.179, 2.3.1.41). Catalysed by 3-oxoacyl-[acyl-carrier-protein] synthase I: fabB; 3-oxoacyl-[acyl-carrier-protein] synthase II: ABSY17_11645, ABSY17_11650, fabF.
18. 3-Oxododecanoyl-[acp] => (3R)-3-Hydroxydodecanoyl-[acyl-carrier protein]. (3R)-3-Hydroxydodecanoyl-[acyl-carrier protein] + NADP+ <=> 3-Oxododecanoyl-[acp] + NADPH + H+ (R04964, EC 1.1.1.100). Catalysed by 3-oxoacyl-[acyl-carrier protein] reductase: ABSY17_01225, ABSY17_12210, fabG, ABSY17_19405.
19. (3R)-3-Hydroxydodecanoyl-[acyl-carrier protein] => trans-Dodec-2-enoyl-[acp]. (3R)-3-Hydroxydodecanoyl-[acyl-carrier protein] <=> trans-Dodec-2-enoyl-[acp] + H2O (R04965, EC 4.2.1.59). Catalysed by 3-hydroxyacyl-[acyl-carrier protein] dehydratase / trans-2-decenoyl-[acyl-carrier protein] isomerase: fabA; 3-hydroxyacyl-[acyl-carrier-protein] dehydratase: fabZ.
20. trans-Dodec-2-enoyl-[acp] => Dodecanoyl-[acyl-carrier protein]. Dodecanoyl-[acyl-carrier protein] + NAD+ <=> trans-Dodec-2-enoyl-[acp] + NADH + H+ (R04724, EC 1.3.1.9). Catalysed by enoyl-[acyl-carrier protein] reductase I: fabI. Alternatively: Dodecanoyl-[acyl-carrier protein] + NADP+ <=> trans-Dodec-2-enoyl-[acp] + NADPH + H+ (R04725, EC 1.3.1.10). Catalysed by enoyl-[acyl-carrier protein] reductase I: fabI.
21. Dodecanoyl-[acyl-carrier protein] + Malonyl-[acyl-carrier protein] => 3-Oxotetradecanoyl-[acp]. Dodecanoyl-[acyl-carrier protein] + Malonyl-[acyl-carrier protein] <=> 3-Oxotetradecanoyl-[acp] + CO2 + Acyl-carrier protein (R04726, EC 2.3.1.179, 2.3.1.41). Catalysed by 3-oxoacyl-[acyl-carrier-protein] synthase I: fabB; 3-oxoacyl-[acyl-carrier-protein] synthase II: ABSY17_11645, ABSY17_11650, fabF.
22. 3-Oxotetradecanoyl-[acp] => (3R)-3-Hydroxytetradecanoyl-[acyl-carrier protein]. (3R)-3-Hydroxytetradecanoyl-[acyl-carrier protein] + NADP+ <=> 3-Oxotetradecanoyl-[acp] + NADPH + H+ (R04566, EC 1.1.1.100). Catalysed by 3-oxoacyl-[acyl-carrier protein] reductase: ABSY17_01225, ABSY17_12210, fabG, ABSY17_19405.
23. (3R)-3-Hydroxytetradecanoyl-[acyl-carrier protein] => trans-Tetradec-2-enoyl-[acp]. (3R)-3-Hydroxytetradecanoyl-[acyl-carrier protein] <=> trans-Tetradec-2-enoyl-[acp] + H2O (R04568, EC 4.2.1.59). Catalysed by 3-hydroxyacyl-[acyl-carrier protein] dehydratase / trans-2-decenoyl-[acyl-carrier protein] isomerase: fabA; 3-hydroxyacyl-[acyl-carrier-protein] dehydratase: fabZ.
24. trans-Tetradec-2-enoyl-[acp] => Tetradecanoyl-[acp]. Tetradecanoyl-[acp] + NAD+ <=> trans-Tetradec-2-enoyl-[acp] + NADH + H+ (R04966, EC 1.3.1.9). Catalysed by enoyl-[acyl-carrier protein] reductase I: fabI. Alternatively: Tetradecanoyl-[acp] + NADP+ <=> trans-Tetradec-2-enoyl-[acp] + NADPH + H+ (R04967, EC 1.3.1.10). Catalysed by enoyl-[acyl-carrier protein] reductase I: fabI.
25. Tetradecanoyl-[acp] + Malonyl-[acyl-carrier protein] => 3-Oxohexadecanoyl-[acp]. Tetradecanoyl-[acp] + Malonyl-[acyl-carrier protein] <=> 3-Oxohexadecanoyl-[acp] + CO2 + Acyl-carrier protein (R04968, EC 2.3.1.179, 2.3.1.41). Catalysed by 3-oxoacyl-[acyl-carrier-protein] synthase I: fabB; 3-oxoacyl-[acyl-carrier-protein] synthase II: ABSY17_11645, ABSY17_11650, fabF.
26. 3-Oxohexadecanoyl-[acp] => (3R)-3-Hydroxypalmitoyl-[acyl-carrier protein]. (3R)-3-Hydroxypalmitoyl-[acyl-carrier protein] + NADP+ <=> 3-Oxohexadecanoyl-[acp] + NADPH + H+ (R04543, EC 1.1.1.100). Catalysed by 3-oxoacyl-[acyl-carrier protein] reductase: ABSY17_01225, ABSY17_12210, fabG, ABSY17_19405.
27. (3R)-3-Hydroxypalmitoyl-[acyl-carrier protein] => trans-Hexadec-2-enoyl-[acp]. (3R)-3-Hydroxypalmitoyl-[acyl-carrier protein] <=> trans-Hexadec-2-enoyl-[acp] + H2O (R04544, EC 4.2.1.59). Catalysed by 3-hydroxyacyl-[acyl-carrier protein] dehydratase / trans-2-decenoyl-[acyl-carrier protein] isomerase: fabA; 3-hydroxyacyl-[acyl-carrier-protein] dehydratase: fabZ.
28. trans-Hexadec-2-enoyl-[acp] => Hexadecanoyl-[acp]. Hexadecanoyl-[acp] + NAD+ <=> trans-Hexadec-2-enoyl-[acp] + NADH + H+ (R04969, EC 1.3.1.9). Catalysed by enoyl-[acyl-carrier protein] reductase I: fabI. Alternatively: Hexadecanoyl-[acp] + NADP+ <=> trans-Hexadec-2-enoyl-[acp] + NADPH + H+ (R04970, EC 1.3.1.10). Catalysed by enoyl-[acyl-carrier protein] reductase I: fabI.

[beta-Oxidation (module M00087, complete in this genome)]
1. Palmitoyl-CoA => trans-Hexadec-2-enoyl-CoA. Palmitoyl-CoA + FAD <=> trans-Hexadec-2-enoyl-CoA + FADH2 (R01279, EC 1.3.8.7, 1.3.8.8). Catalysed by acyl-CoA dehydrogenase: ABSY17_02090, ABSY17_02725, ABSY17_07215, ABSY17_13450; long-chain-acyl-CoA dehydrogenase: ABSY17_20165.
2. trans-Hexadec-2-enoyl-CoA <=> (S)-3-Hydroxyhexadecanoyl-CoA. (S)-3-Hydroxyhexadecanoyl-CoA <=> trans-Hexadec-2-enoyl-CoA + H2O (R04738, EC 4.2.1.17). Catalysed by enoyl-CoA hydratase: ABSY17_21100; 3-hydroxyacyl-CoA dehydrogenase / enoyl-CoA hydratase / 3-hydroxybutyryl-CoA epimerase: ABSY17_20155.
3. (S)-3-Hydroxyhexadecanoyl-CoA <=> 3-Oxopalmitoyl-CoA. (S)-3-Hydroxyhexadecanoyl-CoA + NAD+ <=> 3-Oxopalmitoyl-CoA + NADH + H+ (R04737, EC 1.1.1.35). Catalysed by 3-hydroxyacyl-CoA dehydrogenase / enoyl-CoA hydratase / 3-hydroxybutyryl-CoA epimerase: ABSY17_20155; 3-hydroxyacyl-CoA dehydrogenase: ABSY17_03525, ABSY17_04105, ABSY17_13435.
4. 3-Oxopalmitoyl-CoA <=> Tetradecanoyl-CoA + Acetyl-CoA. Tetradecanoyl-CoA + Acetyl-CoA <=> CoA + 3-Oxopalmitoyl-CoA (R03991, EC 2.3.1.16). Catalysed by acetyl-CoA acyltransferase: ABSY17_13345, ABSY17_13465, ABSY17_23590.
5. Tetradecanoyl-CoA => trans-Tetradec-2-enoyl-CoA. Tetradecanoyl-CoA + FAD <=> trans-Tetradec-2-enoyl-CoA + FADH2 (R03990, EC 1.3.8.7, 1.3.8.8). Catalysed by acyl-CoA dehydrogenase: ABSY17_02090, ABSY17_02725, ABSY17_07215, ABSY17_13450; long-chain-acyl-CoA dehydrogenase: ABSY17_20165.
6. trans-Tetradec-2-enoyl-CoA <=> (S)-3-Hydroxytetradecanoyl-CoA. (S)-3-Hydroxytetradecanoyl-CoA <=> trans-Tetradec-2-enoyl-CoA + H2O (R04740, EC 4.2.1.17). Catalysed by enoyl-CoA hydratase: ABSY17_21100; 3-hydroxyacyl-CoA dehydrogenase / enoyl-CoA hydratase / 3-hydroxybutyryl-CoA epimerase: ABSY17_20155.
7. (S)-3-Hydroxytetradecanoyl-CoA <=> 3-Oxotetradecanoyl-CoA. (S)-3-Hydroxytetradecanoyl-CoA + NAD+ <=> 3-Oxotetradecanoyl-CoA + NADH (R04739, EC 1.1.1.35). Catalysed by 3-hydroxyacyl-CoA dehydrogenase / enoyl-CoA hydratase / 3-hydroxybutyryl-CoA epimerase: ABSY17_20155; 3-hydroxyacyl-CoA dehydrogenase: ABSY17_03525, ABSY17_04105, ABSY17_13435.
8. 3-Oxotetradecanoyl-CoA <=> Lauroyl-CoA + Acetyl-CoA. Lauroyl-CoA + Acetyl-CoA <=> CoA + 3-Oxotetradecanoyl-CoA (R03858, EC 2.3.1.16). Catalysed by acetyl-CoA acyltransferase: ABSY17_13345, ABSY17_13465, ABSY17_23590.
9. Lauroyl-CoA => 2-trans-Dodecenoyl-CoA. Lauroyl-CoA + FAD <=> 2-trans-Dodecenoyl-CoA + FADH2 (R03857, EC 1.3.8.7, 1.3.8.8). Catalysed by acyl-CoA dehydrogenase: ABSY17_02090, ABSY17_02725, ABSY17_07215, ABSY17_13450; long-chain-acyl-CoA dehydrogenase: ABSY17_20165.
10. 2-trans-Dodecenoyl-CoA <=> (S)-3-Hydroxydodecanoyl-CoA. (S)-3-Hydroxydodecanoyl-CoA <=> 2-trans-Dodecenoyl-CoA + H2O (R04170, EC 4.2.1.17). Catalysed by enoyl-CoA hydratase: ABSY17_21100; 3-hydroxyacyl-CoA dehydrogenase / enoyl-CoA hydratase / 3-hydroxybutyryl-CoA epimerase: ABSY17_20155.
11. (S)-3-Hydroxydodecanoyl-CoA <=> 3-Oxododecanoyl-CoA. (S)-3-Hydroxydodecanoyl-CoA + NAD+ <=> 3-Oxododecanoyl-CoA + NADH + H+ (R04741, EC 1.1.1.35). Catalysed by 3-hydroxyacyl-CoA dehydrogenase / enoyl-CoA hydratase / 3-hydroxybutyryl-CoA epimerase: ABSY17_20155; 3-hydroxyacyl-CoA dehydrogenase: ABSY17_03525, ABSY17_04105, ABSY17_13435.
12. 3-Oxododecanoyl-CoA <=> Decanoyl-CoA + Acetyl-CoA. Decanoyl-CoA + Acetyl-CoA <=> CoA + 3-Oxododecanoyl-CoA (R04742, EC 2.3.1.16). Catalysed by acetyl-CoA acyltransferase: ABSY17_13345, ABSY17_13465, ABSY17_23590.
13. Decanoyl-CoA => trans-Dec-2-enoyl-CoA. Decanoyl-CoA + FAD <=> trans-Dec-2-enoyl-CoA + FADH2 (R04754, EC 1.3.8.7, 1.3.8.8). Catalysed by acyl-CoA dehydrogenase: ABSY17_02090, ABSY17_02725, ABSY17_07215, ABSY17_13450; long-chain-acyl-CoA dehydrogenase: ABSY17_20165.
14. trans-Dec-2-enoyl-CoA <=> (S)-Hydroxydecanoyl-CoA. (S)-Hydroxydecanoyl-CoA <=> trans-Dec-2-enoyl-CoA + H2O (R04744, EC 4.2.1.17). Catalysed by enoyl-CoA hydratase: ABSY17_21100; 3-hydroxyacyl-CoA dehydrogenase / enoyl-CoA hydratase / 3-hydroxybutyryl-CoA epimerase: ABSY17_20155.
15. (S)-Hydroxydecanoyl-CoA <=> 3-Oxodecanoyl-CoA. (S)-Hydroxydecanoyl-CoA + NAD+ <=> 3-Oxodecanoyl-CoA + NADH + H+ (R04743, EC 1.1.1.35). Catalysed by 3-hydroxyacyl-CoA dehydrogenase: ABSY17_03525, ABSY17_04105, ABSY17_13435.
16. 3-Oxodecanoyl-CoA <=> Octanoyl-CoA + Acetyl-CoA. Octanoyl-CoA + Acetyl-CoA <=> CoA + 3-Oxodecanoyl-CoA (R03778, EC 2.3.1.16). Catalysed by acetyl-CoA acyltransferase: ABSY17_13345, ABSY17_13465, ABSY17_23590.
17. Octanoyl-CoA => trans-Oct-2-enoyl-CoA. Octanoyl-CoA + FAD <=> trans-Oct-2-enoyl-CoA + FADH2 (R03777, EC 1.3.8.7, 1.3.8.8). Catalysed by acyl-CoA dehydrogenase: ABSY17_02090, ABSY17_02725, ABSY17_07215, ABSY17_13450; long-chain-acyl-CoA dehydrogenase: ABSY17_20165.
18. trans-Oct-2-enoyl-CoA <=> (S)-3-Hydroxyoctanoyl-CoA. (S)-3-Hydroxyoctanoyl-CoA <=> trans-Oct-2-enoyl-CoA + H2O (R04746, EC 4.2.1.17). Catalysed by enoyl-CoA hydratase: ABSY17_21100; 3-hydroxyacyl-CoA dehydrogenase / enoyl-CoA hydratase / 3-hydroxybutyryl-CoA epimerase: ABSY17_20155.
19. (S)-3-Hydroxyoctanoyl-CoA <=> 3-Oxooctanoyl-CoA. (S)-3-Hydroxyoctanoyl-CoA + NAD+ <=> 3-Oxooctanoyl-CoA + NADH + H+ (R04745, EC 1.1.1.35). Catalysed by 3-hydroxyacyl-CoA dehydrogenase / enoyl-CoA hydratase / 3-hydroxybutyryl-CoA epimerase: ABSY17_20155; 3-hydroxyacyl-CoA dehydrogenase: ABSY17_03525, ABSY17_04105, ABSY17_13435.
20. 3-Oxooctanoyl-CoA <=> Hexanoyl-CoA + Acetyl-CoA. Hexanoyl-CoA + Acetyl-CoA <=> CoA + 3-Oxooctanoyl-CoA (R04747, EC 2.3.1.16). Catalysed by acetyl-CoA acyltransferase: ABSY17_13345, ABSY17_13465, ABSY17_23590.
21. Hexanoyl-CoA => trans-Hex-2-enoyl-CoA. Hexanoyl-CoA + FAD <=> trans-Hex-2-enoyl-CoA + FADH2 (R04751, EC 1.3.8.7, 1.3.8.8). Catalysed by acyl-CoA dehydrogenase: ABSY17_02090, ABSY17_02725, ABSY17_07215, ABSY17_13450; long-chain-acyl-CoA dehydrogenase: ABSY17_20165.
22. trans-Hex-2-enoyl-CoA <=> (S)-Hydroxyhexanoyl-CoA. (S)-Hydroxyhexanoyl-CoA <=> trans-Hex-2-enoyl-CoA + H2O (R04749, EC 4.2.1.17). Catalysed by enoyl-CoA hydratase: ABSY17_21100; 3-hydroxyacyl-CoA dehydrogenase / enoyl-CoA hydratase / 3-hydroxybutyryl-CoA epimerase: ABSY17_20155.
23. (S)-Hydroxyhexanoyl-CoA <=> 3-Oxohexanoyl-CoA. (S)-Hydroxyhexanoyl-CoA + NAD+ <=> 3-Oxohexanoyl-CoA + NADH + H+ (R04748, EC 1.1.1.35). Catalysed by 3-hydroxyacyl-CoA dehydrogenase / enoyl-CoA hydratase / 3-hydroxybutyryl-CoA epimerase: ABSY17_20155; 3-hydroxyacyl-CoA dehydrogenase: ABSY17_03525, ABSY17_04105, ABSY17_13435.
24. 3-Oxohexanoyl-CoA <=> Butanoyl-CoA + Acetyl-CoA. Acetyl-CoA + Butanoyl-CoA <=> CoA + 3-Oxohexanoyl-CoA (R01177, EC 2.3.1.16, 2.3.1.9). Catalysed by acetyl-CoA C-acetyltransferase: ABSY17_01920, ABSY17_01950, ABSY17_04855, ABSY17_18360, ABSY17_20160; acetyl-CoA acyltransferase: ABSY17_13345, ABSY17_13465, ABSY17_23590.
25. Butanoyl-CoA <=> Crotonoyl-CoA. Butanoyl-CoA + FAD <=> FADH2 + Crotonoyl-CoA (R01175, EC 1.3.8.7). Catalysed by acyl-CoA dehydrogenase: ABSY17_02090, ABSY17_02725, ABSY17_07215, ABSY17_13450.
26. Crotonoyl-CoA <=> (S)-3-Hydroxybutanoyl-CoA. (S)-3-Hydroxybutanoyl-CoA <=> Crotonoyl-CoA + H2O (R03026, EC 4.2.1.17). Catalysed by enoyl-CoA hydratase: ABSY17_21100; 3-hydroxyacyl-CoA dehydrogenase / enoyl-CoA hydratase / 3-hydroxybutyryl-CoA epimerase: ABSY17_20155.
27. (S)-3-Hydroxybutanoyl-CoA <=> Acetoacetyl-CoA. (S)-3-Hydroxybutanoyl-CoA + NAD+ <=> Acetoacetyl-CoA + NADH + H+ (R01975, EC 1.1.1.35). Catalysed by 3-hydroxyacyl-CoA dehydrogenase / enoyl-CoA hydratase / 3-hydroxybutyryl-CoA epimerase: ABSY17_20155; 3-hydroxyacyl-CoA dehydrogenase: ABSY17_03525, ABSY17_04105, ABSY17_13435.
28. Acetoacetyl-CoA <=> Acetyl-CoA. 2 Acetyl-CoA <=> CoA + Acetoacetyl-CoA (R00238, EC 2.3.1.16, 2.3.1.9). Catalysed by acetyl-CoA C-acetyltransferase: ABSY17_01920, ABSY17_01950, ABSY17_04855, ABSY17_18360, ABSY17_20160; acetyl-CoA acyltransferase: ABSY17_13345, ABSY17_13465, ABSY17_23590.

[Fatty acid biosynthesis, initiation (module M00082, complete in this genome)]
1. Acetyl-CoA => Malonyl-CoA. ATP + Acetyl-CoA + HCO3- <=> ADP + Orthophosphate + Malonyl-CoA (R00742, EC 6.4.1.2). Catalysed by acetyl-CoA carboxylase, biotin carboxylase subunit: accC (ABSY17_15390); acetyl-CoA carboxylase carboxyl transferase subunit alpha: ABSY17_06475; acetyl-CoA carboxylase carboxyl transferase subunit beta: accD (ABSY17_23755); acetyl-CoA carboxylase biotin carboxyl carrier protein: accB (ABSY17_15385).
2. Malonyl-CoA => Malonyl-[acyl-carrier protein]. Malonyl-CoA + Acyl-carrier protein <=> CoA + Malonyl-[acyl-carrier protein] (R01626, EC 2.3.1.39). Catalysed by [acyl-carrier-protein] S-malonyltransferase: fabD (ABSY17_17550).
3. From the substrate of step 1: Acetyl-CoA => Acetyl-[acyl-carrier protein]. Reaction R01624. No gene is listed for this step.
4. Acetyl-[acyl-carrier protein] + Malonyl-[acyl-carrier protein] => Acetoacetyl-[acp]. Reaction R04355 (fabB, ABSY17_11645, ABSY17_11650, fabF), as in step 1 of module M00083.
  Alternative to steps 3-4: Acetyl-CoA + Malonyl-[acyl-carrier protein] => Acetoacetyl-[acp]. Acetyl-CoA + Malonyl-[acyl-carrier protein] <=> Acetoacetyl-[acp] + CoA + CO2 (R10707, EC 2.3.1.180). Catalysed by 3-oxoacyl-[acyl-carrier-protein] synthase III: ABSY17_16360.

[Further reactions]
  Hexadecanoic acid => Palmitoyl-CoA. ATP + Hexadecanoic acid + CoA <=> AMP + Palmitoyl-CoA + Diphosphate (R01280, EC 6.2.1.3). Catalysed by long-chain-fatty-acid---CoA ligase: ABSY17_03555, ABSY17_13420, ABSY17_20345.
  Hexadecanoyl-[acp] => 3-Oxostearoyl-[acp]. Hexadecanoyl-[acp] + Malonyl-[acyl-carrier protein] <=> 3-Oxostearoyl-[acp] + Acyl-carrier protein + CO2 (R07762, EC 2.3.1.179, 2.3.1.41). Catalysed by 3-oxoacyl-[acyl-carrier-protein] synthase I: fabB; 3-oxoacyl-[acyl-carrier-protein] synthase II: ABSY17_11645, ABSY17_11650, fabF.
  3-Oxostearoyl-[acp] => (3R)-3-Hydroxyoctadecanoyl-[acyl-carrier protein]. 3-Oxostearoyl-[acp] + NADPH + H+ <=> (3R)-3-Hydroxyoctadecanoyl-[acyl-carrier protein] + NADP+ (R07763, EC 1.1.1.100). Catalysed by 3-oxoacyl-[acyl-carrier protein] reductase: ABSY17_01225, ABSY17_12210, fabG, ABSY17_19405.
  (3R)-3-Hydroxyoctadecanoyl-[acyl-carrier protein] => (2E)-Octadecenoyl-[acp]. (3R)-3-Hydroxyoctadecanoyl-[acyl-carrier protein] <=> (2E)-Octadecenoyl-[acp] + H2O (R07764, EC 2.3.1.-, 4.2.1.-). Catalysed by 3-hydroxyacyl-[acyl-carrier-protein] dehydratase: fabZ.
  (2E)-Octadecenoyl-[acp] => Octadecanoyl-[acyl-carrier protein]. (2E)-Octadecenoyl-[acp] + NADH + H+ <=> Octadecanoyl-[acyl-carrier protein] + NAD+ (R07765, EC 1.3.1.9). Catalysed by enoyl-[acyl-carrier protein] reductase I: fabI.

[Modules complete in this genome]
  beta-Oxidation, acyl-CoA synthesis (M00086)
  Fatty acid biosynthesis, initiation (M00082)
  Fatty acid biosynthesis, elongation (M00083)
  beta-Oxidation (M00087)
